One subsystem of AGORA2 Citrobacter sp KTE30, a genome-scale metabolic model of Citrobacter sp KTE30, version 2.01: 419 reactions (part 2 of 2).

- Gly-Cys [extracellular space] ⇌ Gly-Cys [periplasm]. Gly-Cys diffusion extracellular to periplasm, no gene assigned.
- ATP [cytosol] + Gly-Cys [periplasm] + H2O [cytosol] → ADP [cytosol] + Gly-Cys [cytosol] + H+ [cytosol] + phosphate [cytosol]. Gly-Cys ABC transporter, periplasmatic, no gene assigned.
- Glycerol [extracellular space] ⇌ Glycerol [periplasm]. Glycerol diffusion extracellular to periplasm, no gene assigned.
- Glycerol [cytosol] ⇌ Glycerol [periplasm]. Glycerol Transport via Channel, periplasmatic, no gene assigned.
- Glycyl-L-glutamine [extracellular space] ⇌ Glycyl-L-glutamine [periplasm]. Glycyl-L-glutamine diffusion extracellular to periplasm, no gene assigned.
- ATP [cytosol] + Glycyl-L-glutamine [periplasm] + H2O [cytosol] → ADP [cytosol] + Glycyl-L-glutamine [cytosol] + H+ [cytosol] + phosphate [cytosol]. Glycyl-L-glutamine transport via ABC system, periplasmatic, no gene assigned.
- Glycyl-L-glutamate [extracellular space] ⇌ Glycyl-L-glutamate [periplasm]. Glycyl-L-glutamate diffusion extracellular to periplasm, no gene assigned.
- ATP [cytosol] + Glycyl-L-glutamate [periplasm] + H2O [cytosol] → ADP [cytosol] + Glycyl-L-glutamate [cytosol] + H+ [cytosol] + phosphate [cytosol]. Glycyl-L-glutamate transport via ABC system, periplasmatic, no gene assigned.
- Glycylleucine [extracellular space] ⇌ Glycylleucine [periplasm]. Glycylleucine diffusion extracellular to periplasm, no gene assigned.
- Glycylleucine [periplasm] + H+ [periplasm] → Glycylleucine [cytosol] + H+ [cytosol]. Transport of Glycylleucine by the Apical Pept1 Amino Acid Transporters, periplasmatic, no gene assigned.
- Glycyl-L-methionine [extracellular space] ⇌ Glycyl-L-methionine [periplasm]. Glycyl-L-methionine diffusion extracellular to periplasm, no gene assigned.
- ATP [cytosol] + Glycyl-L-methionine [periplasm] + H2O [cytosol] → ADP [cytosol] + Glycyl-L-methionine [cytosol] + H+ [cytosol] + phosphate [cytosol]. Glycyl-L-methionine transport via ABC system, periplasmatic, no gene assigned.
- Glycylphenylalanine [extracellular space] ⇌ Glycylphenylalanine [periplasm]. Glycylphenylalanine diffusion extracellular to periplasm, no gene assigned.
- ATP [cytosol] + Glycylphenylalanine [periplasm] + H2O [cytosol] → ADP [cytosol] + Glycylphenylalanine [cytosol] + H+ [cytosol] + phosphate [cytosol]. Glycyl-L-phenylalanine transport via ABC system, periplasmatic, no gene assigned.
- Glycylproline [extracellular space] ⇌ Glycylproline [periplasm]. Glycylproline diffusion extracellular to periplasm, no gene assigned.
- ATP [cytosol] + Glycylproline [periplasm] + H2O [cytosol] → ADP [cytosol] + Glycylproline [cytosol] + H+ [cytosol] + phosphate [cytosol]. Glycyl-L-proline transport via ABC system, periplasmatic, no gene assigned.
- Glycyl-L-tyrosine [extracellular space] ⇌ Glycyl-L-tyrosine [periplasm]. Glycyl-L-tyrosine diffusion extracellular to periplasm, no gene assigned.
- ATP [cytosol] + Glycyl-L-tyrosine [periplasm] + H2O [cytosol] → ADP [cytosol] + Glycyl-L-tyrosine [cytosol] + H+ [cytosol] + phosphate [cytosol]. Glycyl-L-tyrosine transport via ABC system, periplasmatic, no gene assigned.
- Glycine [extracellular space] ⇌ Glycine [periplasm]. Glycine diffusion extracellular to periplasm, no gene assigned.
- Glycine [periplasm] + H+ [periplasm] ⇌ Glycine [cytosol] + H+ [cytosol]. Glycine Reversible Transport via Proton Symport, periplasmatic, no gene assigned.
- Guanosine [extracellular space] ⇌ Guanosine [periplasm]. Guanosine diffusion extracellular to periplasm, no gene assigned.
- Guanosine [periplasm] + H+ [periplasm] ⇌ Guanosine [cytosol] + H+ [cytosol]. Guanosine Transport in via Proton Symport Reversible, periplasmatic, no gene assigned.
- H2O [extracellular space] ⇌ H2O [periplasm]. Water diffusion extracellular to periplasm, no gene assigned.
- H2O [periplasm] ⇌ H2O [cytosol]. H2O Transport via Diffusion, periplasmatic, no gene assigned.
- Hexadecanoate (n-C16:0) [extracellular space] ⇌ Hexadecanoate (n-C16:0) [periplasm]. Hexadecanoate (n-C16:0) diffusion extracellular to periplasm, no gene assigned.
- H+ [periplasm] + Hexadecanoate (n-C16:0) [periplasm] → H+ [cytosol] + Hexadecanoate (n-C16:0) [cytosol]. Hexadecanoate transport via proton symport, periplasmatic, no gene assigned.
- hexanesulfonate [extracellular space] ⇌ hexanesulfonate [periplasm]. hexanesulfonate diffusion extracellular to periplasm, no gene assigned.
- ATP [cytosol] + H2O [cytosol] + hexanesulfonate [periplasm] → ADP [cytosol] + H+ [cytosol] + hexanesulfonate [cytosol] + phosphate [cytosol]. hexanesulfonate transport via ABC system, periplasmatic, no gene assigned.
- ATP [cytosol] + H2O [cytosol] + Hg2+ [cytosol] → ADP [cytosol] + H+ [cytosol] + Hg2+ [periplasm] + phosphate [cytosol]. Mercury (Hg+2) ABC transporter, periplasmatic, no gene assigned.
- Hg2+ [extracellular space] ⇌ Hg2+ [periplasm]. Hg2+ diffusion extracellular to periplasm, no gene assigned.
- L-histidine [extracellular space] ⇌ L-histidine [periplasm]. L-histidine diffusion extracellular to periplasm, no gene assigned.
- ATP [cytosol] + H2O [cytosol] + L-histidine [periplasm] → ADP [cytosol] + H+ [cytosol] + L-histidine [cytosol] + phosphate [cytosol]. L-histidine transport via ABC system, periplasmatic (EC 3.6.3.21), no gene assigned.
- Hypoxanthine [extracellular space] ⇌ Hypoxanthine [periplasm]. Hypoxanthine diffusion extracellular to periplasm, no gene assigned.
- Hypoxanthine [periplasm] → Hypoxanthine [cytosol]. Hypoxanthine transport irreversible, periplasmatic, no gene assigned.
- H+ [extracellular space] ⇌ H+ [periplasm]. proton diffusion extracellular to periplasm, no gene assigned.
- L-isoleucine [extracellular space] ⇌ L-isoleucine [periplasm]. L-isoleucine diffusion extracellular to periplasm, no gene assigned.
- ATP [cytosol] + H2O [cytosol] + L-isoleucine [periplasm] → ADP [cytosol] + H+ [cytosol] + L-isoleucine [cytosol] + phosphate [cytosol]. L-isoleucine transport via ABC system, periplasmatic, no gene assigned.
- H+ [periplasm] + L-isoleucine [periplasm] ⇌ H+ [cytosol] + L-isoleucine [cytosol]. L-isoleucine reversible transport via proton symport, periplasmatic, no gene assigned.
- Indole [extracellular space] ⇌ Indole [periplasm]. Indole diffusion extracellular to periplasm, no gene assigned.
- H+ [periplasm] + Indole [periplasm] ⇌ H+ [cytosol] + Indole [cytosol]. Indole transport via proton symport, reversible, periplasmatic, no gene assigned.
- Inosine [extracellular space] ⇌ Inosine [periplasm]. Inosine diffusion extracellular to periplasm, no gene assigned.
- H+ [periplasm] + Inosine [periplasm] ⇌ H+ [cytosol] + Inosine [cytosol]. Inosine Transport in via Proton Symport, Reversible, periplasmatic, no gene assigned.
- Isethionic acid [extracellular space] ⇌ Isethionic acid [periplasm]. Isethionic acid diffusion extracellular to periplasm, no gene assigned.
- ATP [cytosol] + H2O [cytosol] + Isethionic acid [periplasm] → ADP [cytosol] + H+ [cytosol] + Isethionic acid [cytosol] + phosphate [cytosol]. isethionate transport via ABC system, periplasmatic, no gene assigned.
- Isoniazid [extracellular space] ⇌ Isoniazid [periplasm]. Isoniazid diffusion extracellular to periplasm, no gene assigned.
- Isoniazid [periplasm] ⇌ Isoniazid [cytosol]. Isoniazid permease, periplasmatic, no gene assigned.
- potassium [extracellular space] ⇌ potassium [periplasm]. potassium diffusion extracellular to periplasm, no gene assigned.
- potassium [periplasm] ⇌ potassium [cytosol]. potassium transport via uniport reversible (facilitated diffusion), periplasmatic, no gene assigned.
- H+ [periplasm] + potassium [cytosol] → H+ [cytosol] + potassium [periplasm]. potassium proton antiporter irreversible, periplasmatic, no gene assigned.
- Lactulose [extracellular space] ⇌ Lactulose [periplasm]. Lactulose diffusion extracellular to periplasm, no gene assigned.
- H+ [periplasm] + Lactulose [periplasm] ⇌ H+ [cytosol] + Lactulose [cytosol]. Lactulose transport via proton symport, periplasmatic, no gene assigned.
- D-lactate [extracellular space] ⇌ D-lactate [periplasm]. D-lactate diffusion extracellular to periplasm, no gene assigned.
- H+ [periplasm] + D-lactate [periplasm] ⇌ H+ [cytosol] + D-lactate [cytosol]. D-Lactate Transport via Proton Symport, periplasmatic, no gene assigned.
- L-lactate [extracellular space] ⇌ L-lactate [periplasm]. L-lactate diffusion extracellular to periplasm, no gene assigned.
- H+ [periplasm] + L-lactate [periplasm] ⇌ H+ [cytosol] + L-lactate [cytosol]. L-Lactate Reversible Transport via Proton Symport, periplasmatic, no gene assigned.
- Lactose [extracellular space] ⇌ Lactose [periplasm]. Lactose diffusion extracellular to periplasm, no gene assigned.
- H+ [periplasm] + Lactose [periplasm] ⇌ H+ [cytosol] + Lactose [cytosol]. Lactose transport via proton symport, periplasmatic, no gene assigned.
- L-cysteate(1-) [extracellular space] ⇌ L-cysteate(1-) [periplasm]. L-cysteate(1-) diffusion extracellular to periplasm, no gene assigned.
- L-cysteate(1-) [periplasm] + ATP [cytosol] + H2O [cytosol] → L-cysteate(1-) [cytosol] + ADP [cytosol] + H+ [cytosol] + phosphate [cytosol]. L-cysteate transport via ABC system, periplasmatic, no gene assigned.
- L-leucine [extracellular space] ⇌ L-leucine [periplasm]. L-leucine diffusion extracellular to periplasm, no gene assigned.
- ATP [cytosol] + H2O [cytosol] + L-leucine [periplasm] → ADP [cytosol] + H+ [cytosol] + L-leucine [cytosol] + phosphate [cytosol]. L-leucine transport via ABC system, periplasmatic, no gene assigned.
- H+ [periplasm] + L-leucine [periplasm] ⇌ H+ [cytosol] + L-leucine [cytosol]. L-leucine reversible transport via proton symport, periplasmatic, no gene assigned.
- L-lysine [extracellular space] ⇌ L-lysine [periplasm]. L-lysine diffusion extracellular to periplasm, no gene assigned.
- ATP [cytosol] + H2O [cytosol] + L-lysine [periplasm] → ADP [cytosol] + H+ [cytosol] + L-lysine [cytosol] + phosphate [cytosol]. L-lysine transport via ABC system, periplasmatic (EC 3.6.3.21), no gene assigned.
- H+ [periplasm] + L-lysine [periplasm] ⇌ H+ [cytosol] + L-lysine [cytosol]. L-lysine reversible transport via proton symport, periplasmatic, no gene assigned.
- H+ [periplasm] + L-lysine [cytosol] → H+ [cytosol] + L-lysine [periplasm]. L-lysine transport out via proton antiport (cytoplasm to extracellular), periplasmatic, no gene assigned.
- Maltohexaose [extracellular space] ⇌ Maltohexaose [periplasm]. Maltohexaose diffusion extracellular to periplasm, no gene assigned.
- ATP [cytosol] + H2O [cytosol] + Maltohexaose [periplasm] → ADP [cytosol] + H+ [cytosol] + Maltohexaose [cytosol] + phosphate [cytosol]. maltohexaose transport via ABC system, periplasmatic, no gene assigned.
- maltotriose [extracellular space] ⇌ maltotriose [periplasm]. maltotriose diffusion extracellular to periplasm, no gene assigned.
- ATP [cytosol] + H2O [cytosol] + maltotriose [periplasm] → ADP [cytosol] + H+ [cytosol] + maltotriose [cytosol] + phosphate [cytosol]. Maltotriose transport via ABC system, periplasmatic (EC 3.6.3), no gene assigned.
- Maltose [extracellular space] ⇌ Maltose [periplasm]. Maltose diffusion extracellular to periplasm, no gene assigned.
- ATP [cytosol] + H2O [cytosol] + Maltose [periplasm] → ADP [cytosol] + H+ [cytosol] + Maltose [cytosol] + phosphate [cytosol]. maltose transport via ABC system, periplasmatic (EC 3.6.3.19), no gene assigned.
- Maltose [periplasm] + Phosphoenolpyruvate [cytosol] → Maltose 6-phosphate [cytosol] + Pyruvate [cytosol]. maltose transport via PEP:Pyr PTS, periplasmatic, no gene assigned.
- L-malate [extracellular space] ⇌ L-malate [periplasm]. (S)-malate(2-) diffusion extracellular to periplasm, no gene assigned.
- L-malate [periplasm] + Sodium [periplasm] ⇌ L-malate [cytosol] + Sodium [cytosol]. na1[c]/malate symporter, periplasmatic, no gene assigned.
- H+ [periplasm] + L-malate [periplasm] ⇌ H+ [cytosol] + L-malate [cytosol]. L-malate reversible transport via proton symport, periplasmatic, no gene assigned.
- 2 H+ [periplasm] + L-malate [periplasm] → 2 H+ [cytosol] + L-malate [cytosol]. Malate transport via proton symport (2 H), periplasmatic, no gene assigned.
- D-Mannose 6-phosphate [extracellular space] ⇌ D-Mannose 6-phosphate [periplasm]. D-Mannose 6-phosphate diffusion extracellular to periplasm, no gene assigned.
- D-Mannose 6-phosphate [periplasm] + 2 phosphate [cytosol] → D-Mannose 6-phosphate [cytosol] + 2 phosphate [periplasm]. Mannose-6-phosphate transport via phosphate antiport, periplasmatic, no gene assigned.
- mannotriose (beta-1,4) [extracellular space] ⇌ mannotriose (beta-1,4) [periplasm]. mannotriose (beta-1,4) diffusion extracellular to periplasm, no gene assigned.
- ATP [cytosol] + H2O [cytosol] + mannotriose (beta-1,4) [periplasm] → ADP [cytosol] + H+ [cytosol] + mannotriose (beta-1,4) [cytosol] + phosphate [cytosol]. mannotriose transport via ABC transporter, periplasmatic, no gene assigned.
- D-Mannose [extracellular space] ⇌ D-Mannose [periplasm]. D-Mannose diffusion extracellular to periplasm, no gene assigned.
- ATP [cytosol] + H2O [cytosol] + D-Mannose [periplasm] → ADP [cytosol] + H+ [cytosol] + D-Mannose [cytosol] + phosphate [cytosol]. mannose transport via ABC transporter, periplasmatic, no gene assigned.
- D-Mannose [periplasm] + Phosphoenolpyruvate [cytosol] → D-Mannose 6-phosphate [cytosol] + Pyruvate [cytosol]. D-mannose transport via PEP:Pyr PTS, periplasmatic, no gene assigned.
- Melibiose [extracellular space] ⇌ Melibiose [periplasm]. Melibiose diffusion extracellular to periplasm, no gene assigned.
- H+ [periplasm] + Melibiose [periplasm] ⇌ H+ [cytosol] + Melibiose [cytosol]. Melibiose transport in via symport, reversible, periplasmatic, no gene assigned.
- L-methionyl-L-alanine [extracellular space] ⇌ L-methionyl-L-alanine [periplasm]. L-methionyl-L-alanine diffusion extracellular to periplasm, no gene assigned.
- ATP [cytosol] + H2O [cytosol] + L-methionyl-L-alanine [periplasm] → ADP [cytosol] + H+ [cytosol] + L-methionyl-L-alanine [cytosol] + phosphate [cytosol]. L-methionyl-L-alanine transport via ABC system, periplasmatic, no gene assigned.
- L-methionine-R-sulfoxide [extracellular space] ⇌ L-methionine-R-sulfoxide [periplasm]. L-methionine-R-sulfoxide diffusion extracellular to periplasm, no gene assigned.
- ATP [cytosol] + H2O [cytosol] + L-methionine-R-sulfoxide [periplasm] → ADP [cytosol] + H+ [cytosol] + L-methionine-R-sulfoxide [cytosol] + phosphate [cytosol]. L-methionine R-oxide transport via ABC system, periplasmatic, no gene assigned.
- L-Methionine Sulfoxide [extracellular space] ⇌ L-Methionine Sulfoxide [periplasm]. L-Methionine Sulfoxide diffusion extracellular to periplasm, no gene assigned.
- ATP [cytosol] + H2O [cytosol] + L-Methionine Sulfoxide [periplasm] → ADP [cytosol] + H+ [cytosol] + L-Methionine Sulfoxide [cytosol] + phosphate [cytosol]. L-methionine S-oxide transport via ABC system, periplasmatic, no gene assigned.
- D-Methionine [extracellular space] ⇌ D-Methionine [periplasm]. D-Methionine diffusion extracellular to periplasm, no gene assigned.
- ATP [cytosol] + H2O [cytosol] + D-Methionine [periplasm] → ADP [cytosol] + H+ [cytosol] + D-Methionine [cytosol] + phosphate [cytosol]. D-methionine transport via ABC system, periplasmatic, no gene assigned.
- L-methionine [extracellular space] ⇌ L-methionine [periplasm]. L-methionine diffusion extracellular to periplasm, no gene assigned.
- ATP [cytosol] + H2O [cytosol] + L-methionine [periplasm] → ADP [cytosol] + H+ [cytosol] + L-methionine [cytosol] + phosphate [cytosol]. L-methionine transport via ABC system, periplasmatic, no gene assigned.
- magnesium [extracellular space] ⇌ magnesium [periplasm]. magnesium diffusion extracellular to periplasm, no gene assigned.
- ATP [cytosol] + H2O [cytosol] + magnesium [periplasm] → ADP [cytosol] + H+ [cytosol] + magnesium [cytosol] + phosphate [cytosol]. magnesium transport via ABC system, periplasmatic, no gene assigned.
- magnesium [cytosol] ⇌ magnesium [periplasm]. magnesium transport in/out via permease (no H+), periplasmatic, no gene assigned.
- Mn2+ [extracellular space] ⇌ Mn2+ [periplasm]. Mn2+ diffusion extracellular to periplasm, no gene assigned.
- ATP [cytosol] + H2O [cytosol] + Mn2+ [periplasm] → ADP [cytosol] + H+ [cytosol] + Mn2+ [cytosol] + phosphate [cytosol]. manganese transport via ABC system, periplasmatic, no gene assigned.
- H+ [periplasm] + Mn2+ [periplasm] → H+ [cytosol] + Mn2+ [cytosol]. manganese transport in via proton symport, periplasmatic, no gene assigned.
- D-Mannitol [extracellular space] ⇌ D-Mannitol [periplasm]. D-Mannitol diffusion extracellular to periplasm, no gene assigned.
- D-Mannitol [periplasm] + Phosphoenolpyruvate [cytosol] → D-Mannitol 1-phosphate [cytosol] + Pyruvate [cytosol]. mannitol transport via PEP:Pyr PTS, periplasmatic, no gene assigned.
- 3-(n-Morpholino)Propanesulfonic Acid [extracellular space] ⇌ 3-(n-Morpholino)Propanesulfonic Acid [periplasm]. 3-(n-Morpholino)Propanesulfonic Acid diffusion extracellular to periplasm, no gene assigned.
- ATP [cytosol] + H2O [cytosol] + 3-(n-Morpholino)Propanesulfonic Acid [periplasm] → ADP [cytosol] + H+ [cytosol] + 3-(n-Morpholino)Propanesulfonic Acid [cytosol] + phosphate [cytosol]. MOPS transport via ABC system, periplasmatic, no gene assigned.
- Menaquinone 8 [extracellular space] ⇌ Menaquinone 8 [periplasm]. Menaquinone 8 diffusion extracellular to periplasm, no gene assigned.
- methanesulfonate [extracellular space] ⇌ methanesulfonate [periplasm]. methanesulfonate diffusion extracellular to periplasm, no gene assigned.
- ATP [cytosol] + H2O [cytosol] + methanesulfonate [periplasm] → ADP [cytosol] + H+ [cytosol] + methanesulfonate [cytosol] + phosphate [cytosol]. methanesulfonate transport via ABC system (periplasm), periplasmatic, no gene assigned.
- Sodium [extracellular space] ⇌ Sodium [periplasm]. Sodium diffusion extracellular to periplasm, no gene assigned.
- H+ [periplasm] + Sodium [cytosol] → H+ [cytosol] + Sodium [periplasm]. sodium transport out via proton antiport, periplasmatic, no gene assigned.
- Nitrosochloramphenicol [extracellular space] ⇌ Nitrosochloramphenicol [periplasm]. Nitrosochloramphenicol diffusion extracellular to periplasm, no gene assigned.
- Ammonium [periplasm] ⇌ Ammonium [cytosol]. Transport of Ammonium ion, periplasmatic, no gene assigned.
- Ammonium [extracellular space] ⇌ Ammonium [periplasm]. Ammonium diffusion extracellular to periplasm, no gene assigned.
- nickel [extracellular space] ⇌ nickel [periplasm]. nickel diffusion extracellular to periplasm, no gene assigned.
- ATP [cytosol] + H2O [cytosol] + nickel [periplasm] → ADP [cytosol] + H+ [cytosol] + nickel [cytosol] + phosphate [cytosol]. nickel transport via ABC system, periplasmatic, no gene assigned.
- NMN [extracellular space] ⇌ NMN [periplasm]. NMN diffusion extracellular to periplasm, no gene assigned.
- NMN [periplasm] → NMN [cytosol]. NMN permease, periplasmatic, no gene assigned.
- Nitrazepam, Benzalin, Neozepam [extracellular space] ⇌ Nitrazepam, Benzalin, Neozepam [periplasm]. Nitrazepam, Benzalin, Neozepam diffusion extracellular to periplasm, no gene assigned.
- O2 [periplasm] → O2 [cytosol]. O2 transport in via diffusion, periplasmatic, no gene assigned.
- O2 [extracellular space] ⇌ O2 [periplasm]. O2 diffusion extracellular to periplasm, no gene assigned.
- octadecanoate (n-C18:0) [extracellular space] ⇌ octadecanoate (n-C18:0) [periplasm]. octadecanoate (n-C18:0) diffusion extracellular to periplasm, no gene assigned.
- H+ [periplasm] + octadecanoate (n-C18:0) [periplasm] → H+ [cytosol] + octadecanoate (n-C18:0) [cytosol]. Octadecanoate transport via proton symport, periplasmatic, no gene assigned.
- Lead [extracellular space] ⇌ Lead [periplasm]. Lead diffusion extracellular to periplasm, no gene assigned.
- ATP [cytosol] + H2O [cytosol] + Lead [cytosol] → ADP [cytosol] + H+ [cytosol] + Lead [periplasm] + phosphate [cytosol]. Lead (Pb+2) ABC transporter, periplasmatic, no gene assigned.
- Protoheme [extracellular space] ⇌ Protoheme [periplasm]. Protoheme diffusion extracellular to periplasm, no gene assigned.
- ATP [cytosol] + H2O [cytosol] + Protoheme [periplasm] → ADP [cytosol] + H+ [cytosol] + Protoheme [cytosol] + phosphate [cytosol]. Heme transport via ABC system, periplasmatic, no gene assigned.
- L-phenylalanine [extracellular space] ⇌ L-phenylalanine [periplasm]. L-phenylalanine diffusion extracellular to periplasm, no gene assigned.
- H+ [periplasm] + L-phenylalanine [periplasm] ⇌ H+ [cytosol] + L-phenylalanine [cytosol]. L-phenylalanine reversible transport via proton symport, periplasmatic, no gene assigned.
- ATP [cytosol] + H2O [cytosol] + phosphate [periplasm] → ADP [cytosol] + H+ [cytosol] + 2 phosphate [cytosol]. phosphate transport via ABC system, periplasmatic, no gene assigned.
- H+ [periplasm] + phosphate [periplasm] → H+ [cytosol] + phosphate [cytosol]. PIt6b irreversible, periplasmatic, no gene assigned.
- 3 Sodium [periplasm] + phosphate [periplasm] → 3 Sodium [cytosol] + phosphate [cytosol]. PIt7ir, periplasmatic, no gene assigned.
- phosphate [extracellular space] ⇌ phosphate [periplasm]. hydrogenphosphate diffusion extracellular to periplasm, no gene assigned.
- (R)-Pantothenate [extracellular space] ⇌ (R)-Pantothenate [periplasm]. (R)-Pantothenate diffusion extracellular to periplasm, no gene assigned.
- Sodium [periplasm] + (R)-Pantothenate [periplasm] → Sodium [cytosol] + (R)-Pantothenate [cytosol]. Pantothenate sodium symporter, periplasmatic, no gene assigned.
- H+ [cytosol] + Diphosphate [cytosol] → H+ [periplasm] + Diphosphate [periplasm]. Diphosphate export via proton symport, periplasmatic, no gene assigned.
- Diphosphate [extracellular space] ⇌ Diphosphate [periplasm]. Diphosphate diffusion extracellular to periplasm, no gene assigned.
- Phenylpropanoate [extracellular space] ⇌ Phenylpropanoate [periplasm]. Phenylpropanoate diffusion extracellular to periplasm, no gene assigned.
- H+ [periplasm] + Phenylpropanoate [periplasm] ⇌ H+ [cytosol] + Phenylpropanoate [cytosol]. 3-phenylpropionate transport via proton symport, reversible, periplasmatic, no gene assigned.
- L-proline [extracellular space] ⇌ L-proline [periplasm]. L-proline diffusion extracellular to periplasm, no gene assigned.
- L-proline [periplasm] ⇌ L-proline [cytosol]. Transport of Proline via Pat4, periplasmatic, no gene assigned.
- ATP [cytosol] + H2O [cytosol] + L-proline [periplasm] → ADP [cytosol] + H+ [cytosol] + phosphate [cytosol] + L-proline [cytosol]. L-proline transport via ABC system, periplasmatic, no gene assigned.
- H+ [periplasm] + L-proline [periplasm] → H+ [cytosol] + L-proline [cytosol]. L proline transport in via proton symport, periplasmatic, no gene assigned.
- Sodium [periplasm] + L-proline [periplasm] → Sodium [cytosol] + L-proline [cytosol]. Na+/Proline-L Symporter, periplasmatic, no gene assigned.
- Putrescine [extracellular space] ⇌ Putrescine [periplasm]. Putrescine diffusion extracellular to periplasm, no gene assigned.
- ATP [cytosol] + H2O [cytosol] + Putrescine [periplasm] → ADP [cytosol] + H+ [cytosol] + phosphate [cytosol] + Putrescine [cytosol]. Putrescine-ABC transport, periplasmatic (EC 3.6.3.31), no gene assigned.
- Pyruvate [extracellular space] ⇌ Pyruvate [periplasm]. pyruvate diffusion extracellular to periplasm, no gene assigned.
- Ubiquinone-8 [extracellular space] ⇌ Ubiquinone-8 [periplasm]. Ubiquinone-8 diffusion extracellular to periplasm, no gene assigned.
- R406 [extracellular space] ⇌ R406 [periplasm]. R406 diffusion extracellular to periplasm, no gene assigned.
- R788 (Fostamatinib) [extracellular space] ⇌ R788 (Fostamatinib) [periplasm]. R788 (Fostamatinib) diffusion extracellular to periplasm, no gene assigned.
- D-ribose [extracellular space] ⇌ D-ribose [periplasm]. D-ribose diffusion extracellular to periplasm, no gene assigned.
- ATP [cytosol] + H2O [cytosol] + D-ribose [periplasm] → ADP [cytosol] + H+ [cytosol] + phosphate [cytosol] + D-ribose [cytosol]. D-ribose transport via ABC system, periplasmatic (EC 3.6.3.17), no gene assigned.
- ATP [cytosol] + H2O [cytosol] + D-ribose [cytosol] → ADP [cytosol] + H+ [cytosol] + phosphate [cytosol] + D-ribose [periplasm]. D-ribose transport out via ABC system, periplasmatic, no gene assigned.
- L-Rhamnose [extracellular space] ⇌ L-Rhamnose [periplasm]. L-Rhamnose diffusion extracellular to periplasm, no gene assigned.
- H+ [periplasm] + L-Rhamnose [periplasm] ⇌ H+ [cytosol] + L-Rhamnose [cytosol]. L-rhamnose transport via proton symport, periplasmatic, no gene assigned.
- Salicin [extracellular space] ⇌ Salicin [periplasm]. Salicin diffusion extracellular to periplasm, no gene assigned.
- Phosphoenolpyruvate [cytosol] + Salicin [periplasm] → Pyruvate [cytosol] + Salicin 6-phosphate [cytosol]. salicin transport via PEP:Pyr PTS, periplasmatic, no gene assigned.
- D-glucitol [extracellular space] ⇌ D-glucitol [periplasm]. D-glucitol diffusion extracellular to periplasm, no gene assigned.
- Phosphoenolpyruvate [cytosol] + D-glucitol [periplasm] → Pyruvate [cytosol] + D-Sorbitol 6-phosphate [cytosol]. D sorbitol transport via PEPPyr PTS, periplasmatic, no gene assigned.
- D-serine [extracellular space] ⇌ D-serine [periplasm]. D-serine diffusion extracellular to periplasm, no gene assigned.
- H+ [periplasm] + D-serine [periplasm] ⇌ H+ [cytosol] + D-serine [cytosol]. d_Serine transport via proton symport, periplasmatic, no gene assigned.
- L-serine [extracellular space] ⇌ L-serine [periplasm]. L-serine diffusion extracellular to periplasm, no gene assigned.
- H+ [periplasm] + L-serine [periplasm] ⇌ H+ [cytosol] + L-serine [cytosol]. L-serine reversible transport via proton symport, periplasmatic, no gene assigned.
- Siroheme [extracellular space] ⇌ Siroheme [periplasm]. Siroheme diffusion extracellular to periplasm, no gene assigned.
- ATP [cytosol] + H2O [cytosol] + Siroheme [periplasm] → ADP [cytosol] + H+ [cytosol] + phosphate [cytosol] + Siroheme [cytosol]. Siroheme transport via ABC system, periplasmatic, no gene assigned.
- sulfate [extracellular space] ⇌ sulfate [periplasm]. sulfate diffusion extracellular to periplasm, no gene assigned.
- H+ [periplasm] + sulfate [periplasm] ⇌ H+ [cytosol] + sulfate [cytosol]. sulfate transport in via proton symport, periplasmatic, no gene assigned.
- ATP [cytosol] + H2O [cytosol] + sulfate [periplasm] → ADP [cytosol] + H+ [cytosol] + phosphate [cytosol] + sulfate [cytosol]. sulfate transport via ABC system, periplasmatic (EC 3.6.3.25), no gene assigned.
- Spermidine [extracellular space] ⇌ Spermidine [periplasm]. Spermidine diffusion extracellular to periplasm, no gene assigned.
- ATP [cytosol] + H2O [cytosol] + Spermidine [periplasm] → ADP [cytosol] + H+ [cytosol] + phosphate [cytosol] + Spermidine [cytosol]. spermidine transport via ABC system, periplasmatic (EC 3.6.3.31), no gene assigned.
- Stachyose [extracellular space] ⇌ Stachyose [periplasm]. Stachyose diffusion extracellular to periplasm, no gene assigned.
- ATP [cytosol] + H2O [cytosol] + Stachyose [periplasm] → ADP [cytosol] + H+ [cytosol] + phosphate [cytosol] + Stachyose [cytosol]. stachyose transport via ABC system (import), periplasmatic, no gene assigned.
- Sucrose [extracellular space] ⇌ Sucrose [periplasm]. Sucrose diffusion extracellular to periplasm, no gene assigned.
- Phosphoenolpyruvate [cytosol] + Sucrose [periplasm] → Pyruvate [cytosol] + Sucrose 6-phosphate [cytosol]. sucrose transport via PEP:Pyr PTS, periplasmatic, no gene assigned.
- sulfoacetate [extracellular space] ⇌ sulfoacetate [periplasm]. sulfoacetate diffusion extracellular to periplasm, no gene assigned.
- ATP [cytosol] + H2O [cytosol] + sulfoacetate [periplasm] → ADP [cytosol] + H+ [cytosol] + phosphate [cytosol] + sulfoacetate [cytosol]. sulfoacetate transport via ABC system, periplasmatic, no gene assigned.
- Taurine [extracellular space] ⇌ Taurine [periplasm]. Taurine diffusion extracellular to periplasm, no gene assigned.
- ATP [cytosol] + H2O [cytosol] + Taurine [periplasm] → ADP [cytosol] + H+ [cytosol] + phosphate [cytosol] + Taurine [cytosol]. taurine transport via ABC system, periplasmatic (EC 3.6.3.36), no gene assigned.
- Thiamin [extracellular space] ⇌ Thiamin [periplasm]. Thiamin diffusion extracellular to periplasm, no gene assigned.
- ATP [cytosol] + H2O [cytosol] + Thiamin [periplasm] → ADP [cytosol] + H+ [cytosol] + phosphate [cytosol] + Thiamin [cytosol]. thiamine transport via ABC system, periplasmatic, no gene assigned.
- L-threonine [extracellular space] ⇌ L-threonine [periplasm]. L-threonine diffusion extracellular to periplasm, no gene assigned.
- H+ [periplasm] + L-threonine [periplasm] ⇌ H+ [cytosol] + L-threonine [cytosol]. L-threonine reversible transport via proton symport, periplasmatic, no gene assigned.
- Thymidine [extracellular space] ⇌ Thymidine [periplasm]. Thymidine diffusion extracellular to periplasm, no gene assigned.
- H+ [periplasm] + Thymidine [periplasm] ⇌ H+ [cytosol] + Thymidine [cytosol]. Thymidine Transport in via Proton Symport Reversible, periplasmatic, no gene assigned.
- Trimethylamine N-oxide [extracellular space] ⇌ Trimethylamine N-oxide [periplasm]. Trimethylamine N-oxide diffusion extracellular to periplasm, no gene assigned.
- trimethylamine [extracellular space] ⇌ trimethylamine [periplasm]. trimethylamine diffusion extracellular to periplasm, no gene assigned.
- Trehalose [extracellular space] ⇌ Trehalose [periplasm]. Trehalose diffusion extracellular to periplasm, no gene assigned.
- Phosphoenolpyruvate [cytosol] + Trehalose [periplasm] → Pyruvate [cytosol] + alpha,alpha-Trehalose 6-phosphate [cytosol]. trehalose transport via PEP:Pyr PTS, periplasmatic (EC 2.7.1.69), no gene assigned.
- L-tryptophan [extracellular space] ⇌ L-tryptophan [periplasm]. L-tryptophan diffusion extracellular to periplasm, no gene assigned.
- H+ [periplasm] + L-tryptophan [periplasm] ⇌ H+ [cytosol] + L-tryptophan [cytosol]. L-tryptophan reversible transport via proton symport, periplasmatic, no gene assigned.
- thiosulfate(2-) [extracellular space] ⇌ thiosulfate(2-) [periplasm]. thiosulfate(2-) diffusion extracellular to periplasm, no gene assigned.
- ATP [cytosol] + H2O [cytosol] + thiosulfate(2-) [periplasm] → ADP [cytosol] + H+ [cytosol] + phosphate [cytosol] + thiosulfate(2-) [cytosol]. thiosulfate transport via ABC system, periplasmatic (EC 3.6.3.25), no gene assigned.
- tetradecanoate (n-C14:0) [extracellular space] ⇌ tetradecanoate (n-C14:0) [periplasm]. tetradecanoate (n-C14:0) diffusion extracellular to periplasm, no gene assigned.
- H+ [periplasm] + tetradecanoate (n-C14:0) [periplasm] → H+ [cytosol] + tetradecanoate (n-C14:0) [cytosol]. Tetradecanoate transport via proton symport, periplasmatic, no gene assigned.
- L-tyrosine [extracellular space] ⇌ L-tyrosine [periplasm]. L-tyrosine diffusion extracellular to periplasm, no gene assigned.
- uracil [extracellular space] ⇌ uracil [periplasm]. uracil diffusion extracellular to periplasm, no gene assigned.
- H+ [periplasm] + uracil [periplasm] → H+ [cytosol] + uracil [cytosol]. uracil transport in via proton symport, periplasmatic, no gene assigned.
- Uridine [extracellular space] ⇌ Uridine [periplasm]. Uridine diffusion extracellular to periplasm, no gene assigned.
- H+ [periplasm] + Uridine [periplasm] ⇌ H+ [cytosol] + Uridine [cytosol]. Uridine Transport in via Proton Symport Reversible, periplasmatic, no gene assigned.
- L-valine [extracellular space] ⇌ L-valine [periplasm]. L-valine diffusion extracellular to periplasm, no gene assigned.
- ATP [cytosol] + H2O [cytosol] + L-valine [periplasm] → ADP [cytosol] + H+ [cytosol] + phosphate [cytosol] + L-valine [cytosol]. L-valine transport via ABC system, periplasmatic, no gene assigned.
- H+ [periplasm] + L-valine [periplasm] ⇌ H+ [cytosol] + L-valine [cytosol]. L-valine reversible transport via proton symport, periplasmatic, no gene assigned.
- Xanthine [extracellular space] ⇌ Xanthine [periplasm]. Xanthine diffusion extracellular to periplasm, no gene assigned.
- H+ [periplasm] + Xanthine [periplasm] → H+ [cytosol] + Xanthine [cytosol]. xanthine transport in via proton symport, periplasmatic, no gene assigned.
- xanthosine [extracellular space] ⇌ xanthosine [periplasm]. xanthosine diffusion extracellular to periplasm, no gene assigned.
- H+ [periplasm] + xanthosine [periplasm] ⇌ H+ [cytosol] + xanthosine [cytosol]. Xanthosine transport via proton symport (periplasm), periplasmatic, no gene assigned.
- aldehydo-D-xylose [extracellular space] ⇌ aldehydo-D-xylose [periplasm]. aldehydo-D-xylose diffusion extracellular to periplasm, no gene assigned.
- ATP [cytosol] + H2O [cytosol] + aldehydo-D-xylose [periplasm] → ADP [cytosol] + H+ [cytosol] + phosphate [cytosol] + aldehydo-D-xylose [cytosol]. D-xylose transport via ABC system, periplasmatic, no gene assigned.
- aldehydo-D-xylose [periplasm] ⇌ aldehydo-D-xylose [cytosol]. D-Xylose Reversible Transport, periplasmatic, no gene assigned.
- Zinc [extracellular space] ⇌ Zinc [periplasm]. Zinc diffusion extracellular to periplasm, no gene assigned.
- ATP [cytosol] + H2O [cytosol] + Zinc [periplasm] → ADP [cytosol] + H+ [cytosol] + phosphate [cytosol] + Zinc [cytosol]. zinc transport via ABC system, periplasmatic (EC 3.6.3.5), no gene assigned.

Subsystem: Transport, periplasmatic